Transport in an organism or community that the file does not name (part 1 of 2)
Subsystem of SRR9220104.asm1 (Gibbons-Lab/2021_microbiome_course_data), a genome-scale metabolic model of an organism or community that the file does not name. It holds 232 reactions and 252 genes.
The model file names no subsystems; reactions are grouped by the subsystem or pathway that their identifiers have in BiGG, VMH, KEGG or MetaCyc, so a group may be only a fragment of its pathway.

- 2 Hydroxymethyl phenol [extracellular space] + H+ [extracellular space] <=> 2 Hydroxymethyl phenol [cytosol] + H+ [cytosol]. 2  hydroxymethyl phenol transport inout via proton symport, no gene assigned. MetaNetX MNXR94804.
- 2-Phosphoglycolate [extracellular space] + H+ [extracellular space] <=> 2-Phosphoglycolate [cytosol] + H+ [cytosol]. 2 Phosphoglycolate transport inout via proton symport, no gene assigned. MetaNetX MNXR94822.
- 4-Hydroxy-benzyl alcohol [extracellular space] <=> 4-Hydroxy-benzyl alcohol [cytosol]. MNXR68734, no gene assigned.
- Trans 4 Hydroxy L proline [extracellular space] <=> Trans 4 Hydroxy L proline [cytosol]. Trans-4-Hydroxy-L-proline transport (transport mechanism unknown - evidence from biolog data), no gene assigned.
- 4-Hydroxy-L-threonine [extracellular space] <=> 4-Hydroxy-L-threonine [periplasm]. 4-hydroxy-L-threonine transport, encoded by k141_107_266 or k141_440_75 or k141_441_251 or k141_441_379. MetaNetX MNXR95025.
- N-Acetyl-D-glucosamine [extracellular space] + Phosphoenolpyruvate [cytosol] => N-Acetyl-D-glucosamine 6-phosphate [cytosol] + Pyruvate [cytosol]. N-Acetyl-D-glucosamine transport via PEP:Pyr PTS, encoded by k141_374_166 or k141_510_168 or (k141_510_168 and k141_521_135) or (k141_441_95 and k141_510_168 and k141_521_135). MetaNetX MNXR95253.
- D-Galactose [extracellular space] + Phosphoenolpyruvate [cytosol] <=> D-Galactose 6-phosphate [cytosol] + Pyruvate [cytosol]. Galactose transport via PTS, encoded by k141_31_144 and k141_442_32 and k141_510_168.
- Lactose [extracellular space] + Phosphoenolpyruvate [cytosol] <=> Lactose-6-phosphate [cytosol] + Pyruvate [cytosol]. Lactose transport via PEP:Pyr PTS, encoded by k141_31_144 and k141_442_32. MetaNetX MNXR101001.
- Adenosine [extracellular space] + H+ [extracellular space] => Adenosine [cytosol] + H+ [cytosol]. Adenosine transport in via proton symport, encoded by k141_441_329. Rhea 29987, 29988; MetaNetX MNXR95461.
- Ala-Gln [extracellular space] + ATP [cytosol] + H2O [cytosol] => ADP [cytosol] + Ala-Gln [cytosol] + H+ [cytosol] + Phosphate [cytosol]. Dipeptide transport via ABC system ala-gln, encoded by k141_31_73.
- L-alanylglycine [extracellular space] + ATP [cytosol] + H2O [cytosol] => ADP [cytosol] + L-alanylglycine [cytosol] + H+ [cytosol] + Phosphate [cytosol]. Dipeptide transport via ABC system ala-gly, encoded by k141_31_73.
- Ala-His [extracellular space] + ATP [cytosol] + H2O [cytosol] => ADP [cytosol] + Ala-His [cytosol] + H+ [cytosol] + Phosphate [cytosol]. Dipeptide transport via ABC system ala-his, encoded by k141_31_73.
- Ala-Leu [extracellular space] + ATP [cytosol] + H2O [cytosol] => ADP [cytosol] + Ala-Leu [cytosol] + H+ [cytosol] + Phosphate [cytosol]. Dipeptide transport via ABC system ala-leu, encoded by k141_31_73.
- Ala-L-Thr-L [extracellular space] + ATP [cytosol] + H2O [cytosol] => ADP [cytosol] + Ala-L-Thr-L [cytosol] + H+ [cytosol] + Phosphate [cytosol]. Dipeptide transport via ABC system ala-thr, encoded by k141_31_73.
- L-Alanine [extracellular space] + ATP [cytosol] + H2O [cytosol] => ADP [cytosol] + L-Alanine [cytosol] + H+ [cytosol] + Phosphate [cytosol]. L-alanine transport via ABC system, encoded by k141_441_231 or k141_442_224 or k141_442_225 or k141_442_566 or (k141_335_64 and k141_335_65 and k141_335_66 and k141_335_67). MetaNetX MNXR95703.
- D-Allose [extracellular space] <=> D-Allose [cytosol]. D-Allose transport (transport mechanism unknown - evidence from biolog data), no gene assigned.
- Arbutin [extracellular space] + Phosphoenolpyruvate [cytosol] => Arbutin 6-phosphate [cytosol] + Pyruvate [cytosol]. Arbutin transport via PEPPyr PTS, encoded by k141_510_168 or (k141_374_166 and k141_510_168). Rhea 34943, 34944; MetaNetX MNXR95932.
- L-Arabinose [extracellular space] + H+ [extracellular space] => L-Arabinose [cytosol] + H+ [cytosol]. L-arabinose transport via proton symport, encoded by k141_374_101 or k141_751_274. MetaNetX MNXR95936.
- L-Ascorbate [extracellular space] + Phosphoenolpyruvate [cytosol] => L-ascorbate-6-phosphate [cytosol] + Pyruvate [cytosol]. L-ascorbate transport via PEP:Pyr PTS, encoded by k141_510_168 and k141_751_96.
- L-Asparagine [extracellular space] + H+ [extracellular space] => L-Asparagine [cytosol] + H+ [cytosol]. L asparagine reversible transport via proton symport, encoded by k141_440_6 or k141_441_321 or k141_751_150. MetaNetX MNXR96066.
- Arsenite [cytosol] <=> Arsenite [extracellular space]. Arsenite transport via diffusion (extracellular to cytoplasm), encoded by k141_335_19.
- Arsenate [cytosol] => Arsenate [extracellular space]. Arsenate transporter, encoded by k141_335_19.
- L-Aspartate [extracellular space] + ATP [cytosol] + H2O [cytosol] => ADP [cytosol] + L-Aspartate [cytosol] + H+ [cytosol] + Phosphate [cytosol]. L-aspartate transport via ABC system (EC 3.6.3.21), encoded by k141_441_231 or k141_442_224 or k141_442_225 or k141_442_566 or (k141_442_224 and k141_442_225) or (k141_521_119 and k141_521_120 and k141_521_121). Rhea 29039, 29040; MetaNetX MNXR96103.
- L-Aspartate [extracellular space] + H+ [extracellular space] => L-Aspartate [cytosol] + H+ [cytosol]. L aspartate reversible transport via proton symport, encoded by k141_374_97 or k141_440_6 or k141_441_321 or k141_751_150 or k141_751_223. MetaNetX MNXR96106.
- Beta-Alanine [extracellular space] + H+ [extracellular space] => Beta-Alanine [cytosol] + H+ [cytosol]. Beta Alanine transport in via proton symport, encoded by k141_656_158. Rhea 29459, 29460; MetaNetX MNXR96212.
- ATP [cytosol] + Biotin [extracellular space] + H2O [cytosol] => ADP [cytosol] + Biotin [cytosol] + H+ [cytosol] + Phosphate [cytosol]. Biotin ABC transporter, encoded by k141_605_32.
- ATP [cytosol] + Butanesulfonate [extracellular space] + H2O [cytosol] => ADP [cytosol] + Butanesulfonate [cytosol] + H+ [cytosol] + Phosphate [cytosol]. Butanesulfonate transport via ABC system, encoded by k141_107_127 and k141_441_246. MetaNetX MNXR96350.
- ATP [cytosol] + Calcium [cytosol] + H2O [cytosol] => ADP [cytosol] + Calcium [extracellular space] + H+ [cytosol] + Phosphate [cytosol]. Calcium efflux  via ABC system (EC 3.6.3.8), encoded by k141_751_42. Rhea 18105, 18106; MetaNetX MNXR96435.
- Calcium [cytosol] + H+ [extracellular space] => Calcium [extracellular space] + H+ [cytosol]. Calcium transport inout via proton antiporter, encoded by k141_440_209. MetaNetX MNXR96437.
- 2 Ferrocytochrome c C42H53FeN8O6S2 [cytosol] + Hydrogen peroxide [periplasm] => 2 Ferricytochrome c C42H52FeN8O6S2 [cytosol] + 2 H2O [periplasm]. Cytochrome c peroxidase, encoded by k141_139_22.
- ATP [cytosol] + Cadmium [cytosol] + H2O [cytosol] => ADP [cytosol] + Cadmium [extracellular space] + H+ [cytosol] + Phosphate [cytosol]. Cadmium transport out via ABC system (EC 3.6.3.3, 3.6.3.46), encoded by k141_107_13 or k141_335_50. Rhea 12132, 12133; MetaNetX MNXR96495.
- ATP [cytosol] + Cellobiose [extracellular space] + H2O [cytosol] => ADP [cytosol] + Cellobiose [cytosol] + H+ [cytosol] + Phosphate [cytosol]. Cellobiose transport via ATP transporter, encoded by k141_440_129 and k141_440_185. MetaNetX MNXR96587.
- ATP [cytosol] + Choline sulfate [extracellular space] + H2O [cytosol] => ADP [cytosol] + Choline sulfate [cytosol] + H+ [cytosol] + Phosphate [cytosol]. Choline sulfate transport in via ABC system, encoded by k141_442_445 and k141_442_446. MetaNetX MNXR96706.
- ATP [cytosol] + L-Carnitine [extracellular space] + H2O [cytosol] => ADP [cytosol] + L-Carnitine [cytosol] + H+ [cytosol] + Phosphate [cytosol]. L-carnitine transport via ABC system, encoded by k141_442_446 or (k141_442_445 and k141_442_446). Rhea 38719, 38720; MetaNetX MNXR96905.
- Cytosine [extracellular space] + H+ [extracellular space] => Cytosine [cytosol] + H+ [cytosol]. Cytosine transport in via proton symport, encoded by k141_107_153. Rhea 29935, 29936; MetaNetX MNXR96929.
- ATP [cytosol] + Crotonobetaine [extracellular space] + H2O [cytosol] => ADP [cytosol] + Crotonobetaine [cytosol] + H+ [cytosol] + Phosphate [cytosol]. Crotonobetaine transport in via ABC system, encoded by k141_442_446 or (k141_442_445 and k141_442_446). MetaNetX MNXR96938.
- ATP [cytosol] + L-Cysteine [extracellular space] + H2O [cytosol] => ADP [cytosol] + L-Cysteine [cytosol] + H+ [cytosol] + Phosphate [cytosol]. L-cysteine transport via ABC system (EC 3.6.3.21), encoded by k141_441_231 or k141_442_224 or k141_442_225 or k141_442_566 or (k141_441_463 and k141_442_225). Rhea 29783, 29784; MetaNetX MNXR97025.
- Cytidine [extracellular space] + H+ [extracellular space] => Cytidine [cytosol] + H+ [cytosol]. Cytidine transport in via proton symport, encoded by k141_441_326 or k141_441_329 or k141_441_535. Rhea 29983, 29984; MetaNetX MNXR97044.
- Chloride [extracellular space] <=> Chloride [cytosol]. Major Facilitator(MFS) TCDB:2.A.1.14.6, encoded by k141_31_117. Rhea 29823, 29824; MetaNetX MNXR96797.
- D-Alanine [extracellular space] + H+ [extracellular space] => D-Alanine [cytosol] + H+ [cytosol]. D-alanine transport via proton symport, encoded by k141_251_160 or k141_464_53 or k141_751_73. Rhea 28903, 28904; MetaNetX MNXR97135.
- Dodecanoate (n-C12:0) [periplasm] + H+ [periplasm] => Dodecanoate (n-C12:0) [cytosol] + H+ [cytosol]. Dodecanoate transport via proton symport, encoded by k141_441_503. MetaNetX MNXR97210.
- Dihydroxyacetone [extracellular space] <=> Dihydroxyacetone [cytosol]. Dihydroxyacetone transport via facilitated diffusion, encoded by k141_710_77. MetaNetX MNXR97367.
- Ala L asp L [extracellular space] + ATP [cytosol] + H2O [cytosol] => ADP [cytosol] + Ala L asp L [cytosol] + H+ [cytosol] + Phosphate [cytosol]. Dipeptide transport via ABC system  ala asp, encoded by k141_31_73 or (k141_440_182 and k141_440_183 and k141_440_184 and k141_440_92). Rhea 37263, 37264; MetaNetX MNXR97467.
- ATP [cytosol] + Gly glu L [extracellular space] + H2O [cytosol] => ADP [cytosol] + Gly glu L [cytosol] + H+ [cytosol] + Phosphate [cytosol]. Dipeptide transport via ABC system  gly glu, encoded by k141_31_73 or (k141_440_182 and k141_440_183 and k141_440_184 and k141_440_92). MetaNetX MNXR97468.
- ATP [cytosol] + H2O [cytosol] + Met L ala L C8H16N2O3S [extracellular space] => ADP [cytosol] + H+ [cytosol] + Met L ala L C8H16N2O3S [cytosol] + Phosphate [cytosol]. Dipeptide transport via ABC system  met ala, encoded by k141_31_73 or (k141_440_182 and k141_440_183 and k141_440_184 and k141_440_92). MetaNetX MNXR97470.
- ATP [cytosol] + Gly asp L [extracellular space] + H2O [cytosol] => ADP [cytosol] + Gly asp L [cytosol] + H+ [cytosol] + Phosphate [cytosol]. Dipeptide transport via ABC system  gly asp, encoded by k141_31_73 or (k141_440_182 and k141_440_183 and k141_440_184 and k141_440_92). MetaNetX MNXR142734.
- ATP [cytosol] + Gly pro L C7H12N2O3 [extracellular space] + H2O [cytosol] => ADP [cytosol] + Gly pro L C7H12N2O3 [cytosol] + H+ [cytosol] + Phosphate [cytosol]. Dipeptide transport via ABC system  gly pro L, encoded by k141_31_73 or (k141_440_182 and k141_440_183 and k141_440_184 and k141_440_92). MetaNetX MNXR97472.
- ATP [cytosol] + Cys Gly [extracellular space] + H2O [cytosol] => ADP [cytosol] + Cys Gly [cytosol] + H+ [cytosol] + Phosphate [cytosol]. Dipeptide transport via ABC system  cgly, encoded by k141_31_73 or (k141_440_182 and k141_440_183 and k141_440_184 and k141_440_92). MetaNetX MNXR96656.
- Ala L glu L [extracellular space] + ATP [cytosol] + H2O [cytosol] => ADP [cytosol] + Ala L glu L [cytosol] + H+ [cytosol] + Phosphate [cytosol]. Dipeptide transport via ABC system  ala glu, encoded by k141_31_73 or (k141_440_182 and k141_440_183 and k141_440_184 and k141_440_92). MetaNetX MNXR97474.
- ATP [cytosol] + Gly asn L [extracellular space] + H2O [cytosol] => ADP [cytosol] + Gly asn L [cytosol] + H+ [cytosol] + Phosphate [cytosol]. Dipeptide transport via ABC system  gly asn, encoded by k141_31_73 or (k141_440_182 and k141_440_183 and k141_440_184 and k141_440_92). MetaNetX MNXR97479.
- 5'-deoxyribose [cytosol] => 5'-deoxyribose [extracellular space]. 5-Deoxy-D-ribose transport by diffusion, no gene assigned.
- 5-Methylthio-5-deoxy-D-ribulose 1-phosphate [cytosol] => 5-Methylthio-5-deoxy-D-ribulose 1-phosphate [extracellular space]. S-methyl-5-thio-D-ribose 1-phosphate transport via diffusion, no gene assigned.
- H+ [extracellular space] + D-Serine [extracellular space] => H+ [cytosol] + D-Serine [cytosol]. D-serine transport via proton symport, encoded by k141_251_160 or k141_464_53 or k141_751_73. MetaNetX MNXR97798.
- 1-deoxy-D-xylulose [extracellular space] <=> 1-deoxy-D-xylulose [periplasm]. 1-deoxy-d-xyluose transport, encoded by k141_107_266 or k141_440_75 or k141_441_251 or k141_441_379. Rhea 28446, 28447; MetaNetX MNXR97833.
- Ethanolamine [extracellular space] + H+ [extracellular space] => Ethanolamine [cytosol] + H+ [cytosol]. Ethanolamine transport inout via proton symport, encoded by k141_510_142. MetaNetX MNXR97975.
- ATP [cytosol] + Ethanesulfonate [extracellular space] + H2O [cytosol] => ADP [cytosol] + Ethanesulfonate [cytosol] + H+ [cytosol] + Phosphate [cytosol]. Ethanesulfonate transport via ABC system, encoded by k141_107_127 and k141_441_246. MetaNetX MNXR97977.
- ATP [cytosol] + Fe2+ [extracellular space] + H2O [cytosol] => ADP [cytosol] + Fe2+ [cytosol] + H+ [cytosol] + Phosphate [cytosol]. Iron (II) transport via ABC system, encoded by k141_335_112 or k141_521_55 or (k141_251_300 and k141_521_55) or (k141_521_56 and k141_521_57) or (k141_521_55 and k141_521_56 and k141_521_57). MetaNetX MNXR99504.
- ATP [cytosol] + Fe(III)dicitrate [extracellular space] + H2O [cytosol] => ADP [cytosol] + 2 Citrate [cytosol] + Iron (Fe3+) [cytosol] + H+ [cytosol] + Phosphate [cytosol]. Iron transport from ferric-dicitrate via ABC system, encoded by k141_521_56 and k141_521_57.
- Iron (Fe3+) [extracellular space] <=> Iron (Fe3+) [cytosol]. Ferric iron uptake, plasma membrane, encoded by k141_441_165 or (k141_441_164 and k141_441_165). Rhea 34971, 34972; MetaNetX MNXR99522.
- ATP [cytosol] + Iron (Fe3+) [extracellular space] + H2O [cytosol] => ADP [cytosol] + Iron (Fe3+) [cytosol] + H+ [cytosol] + Phosphate [cytosol]. Iron (III) transport via ABC system (EC 3.6.3.30), encoded by k141_442_171 or k141_442_7 or k141_521_55 or k141_521_57 or k141_751_269 or k141_785_1 or k141_80_1 or (k141_442_7 and k141_80_1) or (k141_521_57 and k141_80_1). Rhea 12332, 12333; MetaNetX MNXR99525.
- ATP [cytosol] + 2 Citrate [extracellular space] + Iron (Fe3+) [extracellular space] + H2O [cytosol] => ADP [cytosol] + 2 Citrate [cytosol] + Iron (Fe3+) [cytosol] + H+ [cytosol] + Phosphate [cytosol]. Iron  III  dicitrate transport via ABC system, encoded by k141_442_555 or k141_442_7 or (k141_442_555 and k141_442_7) or (k141_521_56 and k141_521_57). MetaNetX MNXR99538.
- Formate [extracellular space] + H+ [extracellular space] => Formate [cytosol] + H+ [cytosol]. Formate transport in via proton symport, encoded by k141_441_276 or k141_510_97. MetaNetX MNXR99621.
- D-Fructose [extracellular space] + Phosphoenolpyruvate [cytosol] => D-Fructose 1-phosphate [cytosol] + Pyruvate [cytosol]. D-fructose transport via PEP:Pyr PTS, encoded by k141_441_332 or k141_605_245 or (k141_441_332 and k141_510_168) or (k141_442_114 and k141_510_168) or (k141_442_115 and k141_510_168) or (k141_442_116 and k141_510_168) or (k141_442_116 and k141_605_243) or (k141_469_27 and k141_510_168) or (k141_757_21 and k141_757_22) or (k141_442_116 and k141_605_242 and k141_751_308) or (k141_442_116 and k141_605_243 and k141_751_309) or (k141_442_114 and k141_442_115 and k141_442_116 and k141_510_168) or (k141_442_114 and k141_442_116 and k141_605_243 and k141_751_309). MetaNetX MNXR99661.
- D-Fructose [periplasm] + H+ [periplasm] => D-Fructose [cytosol] + H+ [cytosol]. D-fructose transport in via proton symport (periplasm), encoded by k141_751_274. MetaNetX MNXR99664.
- Fumarate [extracellular space] + H+ [extracellular space] => Fumarate [cytosol] + H+ [cytosol]. Fumarate reversible transport via symport, encoded by k141_139_12 or k141_442_605. MetaNetX MNXR99713.
- D-Galactonate [extracellular space] + H+ [extracellular space] => D-Galactonate [cytosol] + H+ [cytosol]. D-galactonate transport via proton symport, reversible, encoded by k141_757_9. Rhea 29835, 29836; MetaNetX MNXR99960.
- D Galactarate [extracellular space] + H+ [extracellular space] => D Galactarate [cytosol] + H+ [cytosol]. Galactarate transport in via proton symport, encoded by k141_656_33. MetaNetX MNXR99962.
- Galactitol [extracellular space] + Phosphoenolpyruvate [cytosol] => Galactitol 1-phosphate [cytosol] + Pyruvate [cytosol]. Galactitol transport via PEP:Pyr PTS, encoded by k141_442_409 or k141_510_168 or (k141_442_408 and k141_442_409) or (k141_442_408 and k141_510_168). MetaNetX MNXR100018.
- D-Galacturonate [extracellular space] + H+ [extracellular space] => D-Galacturonate [cytosol] + H+ [cytosol]. D-galacturonate transport via proton symport, reversible, encoded by k141_251_109. MetaNetX MNXR100020.
- ATP [cytosol] + D-Galactose [extracellular space] + H2O [cytosol] => ADP [cytosol] + D-Galactose [cytosol] + H+ [cytosol] + Phosphate [cytosol]. D-galactose transport via ABC system (EC 3.6.3.17), encoded by k141_441_315 or (k141_751_271 and k141_751_272 and k141_751_273). MetaNetX MNXR100023.
- D-Galactose [extracellular space] + H+ [extracellular space] => D-Galactose [cytosol] + H+ [cytosol]. D galactose transport in via proton symport, encoded by k141_251_197 or k141_442_72 or k141_536_68 or k141_656_21 or k141_751_184 or k141_751_274. Rhea 29019, 29020; MetaNetX MNXR100026.
- D-Glucosamine [extracellular space] + Phosphoenolpyruvate [cytosol] => D-Glucosamine 6-phosphate [cytosol] + Pyruvate [cytosol]. D-glucosamine transport via PEP:Pyr PTS, encoded by k141_374_166 or k141_510_168 or (k141_510_168 and k141_521_135). MetaNetX MNXR100034.
- ATP [cytosol] + Gamma-butyrobetaine [extracellular space] + H2O [cytosol] => ADP [cytosol] + Gamma-butyrobetaine [cytosol] + H+ [cytosol] + Phosphate [cytosol]. Gamma butyrobetaine transport in via ABC system, encoded by k141_442_445 and k141_442_446. MetaNetX MNXR100052.
- D-Gluconate [extracellular space] + H+ [extracellular space] => D-Gluconate [cytosol] + H+ [cytosol]. D-gluconate transport via proton symport, reversible, encoded by k141_335_106 or k141_656_84. Rhea 28831, 28832; MetaNetX MNXR100209.
- D-Glucuronate [extracellular space] + H+ [extracellular space] => D-Glucuronate [cytosol] + H+ [cytosol]. D-glucuronate transport via proton symport, reversible, encoded by k141_251_109 or k141_656_48. Rhea 28955, 28956; MetaNetX MNXR100234.
- ATP [cytosol] + D-Glucose [extracellular space] + H2O [cytosol] => ADP [cytosol] + D-Glucose [cytosol] + H+ [cytosol] + Phosphate [cytosol]. D-glucose transport via ABC system (EC 3.6.3.17), encoded by (k141_440_104 and k141_440_110) or (k141_440_110 and k141_442_159) or (k141_335_69 and k141_335_71 and k141_751_273) or (k141_751_271 and k141_751_272 and k141_751_273). MetaNetX MNXR100236.
- D-Glucose [extracellular space] + Phosphoenolpyruvate [cytosol] => D-Glucose 6-phosphate [cytosol] + Pyruvate [cytosol]. D-glucose transport via PEP:Pyr PTS, encoded by k141_374_166 or k141_656_112 or (k141_31_87 and k141_510_167) or (k141_441_95 and k141_510_168) or (k141_442_114 and k141_510_168) or (k141_442_115 and k141_510_168) or (k141_442_116 and k141_510_168) or (k141_510_168 and k141_521_135) or (k141_31_87 and k141_441_95 and k141_510_168). MetaNetX MNXR100237.
- ATP [cytosol] + L-Glutamine [extracellular space] + H2O [cytosol] => ADP [cytosol] + L-Glutamine [cytosol] + H+ [cytosol] + Phosphate [cytosol]. L-glutamine transport via ABC system (EC 3.6.3.21), encoded by k141_441_231 or k141_441_300 or k141_442_224 or k141_442_225 or k141_442_566 or (k141_441_300 and k141_442_564) or (k141_441_465 and k141_521_119) or (k141_442_565 and k141_442_566) or (k141_442_225 and k141_442_227 and k141_442_566) or (k141_442_225 and k141_442_564 and k141_442_565 and k141_605_382). Rhea 29895, 29896; MetaNetX MNXR100258.
- ATP [cytosol] + Beta-1,3/1,4-glucan (Barley, n=6, Glc beta1->3,4 Glc) [extracellular space] + H2O [cytosol] => ADP [cytosol] + Beta-1,3/1,4-glucan (Barley, n=6, Glc beta1->3,4 Glc) [cytosol] + H+ [cytosol] + Phosphate [cytosol]. Glucan transport via ATP transporter, encoded by k141_441_344. MetaNetX MNXR100279.
- ATP [cytosol] + Beta-1,3/1,4-glucan (Barley, n=4, Glc beta1->3,4 Glc) [extracellular space] + H2O [cytosol] => ADP [cytosol] + Beta-1,3/1,4-glucan (Barley, n=4, Glc beta1->3,4 Glc) [cytosol] + H+ [cytosol] + Phosphate [cytosol]. Glucan transport via ATP transporter, encoded by k141_441_344. MetaNetX MNXR100280.
- ATP [cytosol] + L-Glutamate [extracellular space] + H2O [cytosol] => ADP [cytosol] + L-Glutamate [cytosol] + H+ [cytosol] + Phosphate [cytosol]. L-glutamate transport via ABC system (EC 3.6.3.21), encoded by k141_441_231 or k141_442_224 or k141_442_225 or k141_442_566 or (k141_442_224 and k141_442_225) or (k141_442_565 and k141_442_566) or (k141_521_119 and k141_521_120 and k141_521_121). Rhea 29035, 29036; MetaNetX MNXR100299.
- L-Glutamate [extracellular space] + H+ [extracellular space] => L-Glutamate [cytosol] + H+ [cytosol]. L glutamate transport via proton symport  reversible, encoded by k141_374_97 or k141_441_321 or k141_442_72 or k141_751_223. MetaNetX MNXR100300.
- L-Glutamate [extracellular space] + Sodium [extracellular space] => L-Glutamate [cytosol] + Sodium [cytosol]. Na+/glutamate symport, encoded by k141_356_1 or k141_374_97 or k141_442_24 or k141_751_223. Rhea 29031, 29032; MetaNetX MNXR100285.
- Glycerol 3-phosphate [extracellular space] + H+ [extracellular space] => Glycerol 3-phosphate [cytosol] + H+ [cytosol]. Glycerol 3 phosphate transport in via proton symport, encoded by k141_441_403. MetaNetX MNXR100309.
- ATP [cytosol] + Glycine betaine [extracellular space] + H2O [cytosol] => ADP [cytosol] + Glycine betaine [cytosol] + H+ [cytosol] + Phosphate [cytosol]. Glycine betaine transport via ABC system, encoded by k141_442_446 or (k141_442_445 and k141_442_446) or (k141_442_446 and k141_442_448) or (k141_656_143 and k141_656_144) or (k141_442_446 and k141_442_447 and k141_656_144). Rhea 32783, 32784; MetaNetX MNXR100314.
- Glycine betaine [extracellular space] + H+ [extracellular space] => Glycine betaine [cytosol] + H+ [cytosol]. Glycine betaine transport via proton symport, reversible, encoded by k141_442_371. MetaNetX MNXR100315.
- ATP [cytosol] + Glycerol 3-phosphate [extracellular space] + H2O [cytosol] => ADP [cytosol] + Glycerol 3-phosphate [cytosol] + H+ [cytosol] + Phosphate [cytosol]. Sn-Glycerol 3-phosphate transport via ABC system (EC 3.6.3.20), encoded by (k141_335_68 and k141_335_69) or (k141_335_70 and k141_335_71 and k141_442_159). Rhea 21668, 21669; MetaNetX MNXR100320.
- Glycerol 3-phosphate [extracellular space] + Phosphate [cytosol] => Glycerol 3-phosphate [cytosol] + Phosphate [extracellular space]. Glycerol-3-phosphate : phosphate antiporter, encoded by k141_374_112 or k141_374_136 or k141_441_403. Rhea 29015, 29016; MetaNetX MNXR100321.
- ATP [cytosol] + Gly-Cys [extracellular space] + H2O [cytosol] => ADP [cytosol] + Gly-Cys [cytosol] + Phosphate [cytosol]. Gly-Cys ABC transporters, encoded by k141_31_73.
- ATP [cytosol] + Gly-Gln [extracellular space] + H2O [cytosol] => ADP [cytosol] + Gly-Gln [cytosol] + H+ [cytosol] + Phosphate [cytosol]. Dipeptide transport via ABC system gly-gln, encoded by k141_31_73.
- ATP [cytosol] + Glycine-glycine-glutamine tripeptide [extracellular space] + H2O [cytosol] => ADP [cytosol] + Glycine-glycine-glutamine tripeptide [cytosol] + H+ [cytosol] + Phosphate [cytosol]. Tripeptide transport, encoded by k141_31_73.
- ATP [cytosol] + Gly-Leu [extracellular space] + H2O [cytosol] => ADP [cytosol] + Gly-Leu [cytosol] + Phosphate [cytosol]. Gly-Leu ABC transporters, encoded by k141_31_73.
- ATP [cytosol] + Gly-Met [extracellular space] + H2O [cytosol] => ADP [cytosol] + Gly-Met [cytosol] + H+ [cytosol] + Phosphate [cytosol]. Dipeptide transport via ABC system gly-met, encoded by k141_31_73.
- ATP [cytosol] + Gly-Phe [extracellular space] + H2O [cytosol] => ADP [cytosol] + Gly-Phe [cytosol] + Phosphate [cytosol]. Gly-Phe ABC transporters, encoded by k141_31_73.
- ATP [cytosol] + Gly-Tyr [extracellular space] + H2O [cytosol] => ADP [cytosol] + Gly-Tyr [cytosol] + Phosphate [cytosol]. Gly-Try ABC transporters, encoded by k141_31_73.
- ATP [cytosol] + Glycine [periplasm] + H2O [cytosol] => ADP [cytosol] + Glycine [cytosol] + H+ [cytosol] + Phosphate [cytosol]. Glycine transport via ABC system, encoded by (k141_107_164 and k141_335_65 and k141_335_66 and k141_335_67) or (k141_605_379 and k141_605_380 and k141_605_381 and k141_605_382). MetaNetX MNXR100367.
- ATP [cytosol] + Reduced glutathione [extracellular space] + H2O [cytosol] => ADP [cytosol] + Reduced glutathione [cytosol] + H+ [cytosol] + Phosphate [cytosol]. Glutathione transport, encoded by (k141_440_183 and k141_442_543) or (k141_441_463 and k141_442_225) or (k141_442_224 and k141_442_225) or (k141_335_41 and k141_440_128 and k141_440_129 and k141_442_543) or (k141_335_41 and k141_440_128 and k141_441_344 and k141_442_543) or (k141_440_128 and k141_440_129 and k141_440_130 and k141_442_543) or (k141_440_128 and k141_440_129 and k141_442_540 and k141_442_543) or (k141_440_128 and k141_440_130 and k141_441_344 and k141_442_543) or (k141_440_128 and k141_441_344 and k141_442_540 and k141_442_543).
- Hydrogen sulfide [cytosol] <=> Hydrogen sulfide [extracellular space]. H2s transport (diffusion), spontaneous (no gene). MetaNetX MNXR100494.
- ATP [cytosol] + H2O [cytosol] + Bicarbonate [extracellular space] => ADP [cytosol] + H+ [cytosol] + Bicarbonate [cytosol] + Phosphate [cytosol]. Bicarbonate transport via ABC, encoded by k141_442_555. MetaNetX MNXR96227.
- H+ [periplasm] + Hexadecanoate (n-C16:0) [periplasm] => H+ [cytosol] + Hexadecanoate (n-C16:0) [cytosol]. Hexadecanoate transport via proton symport, encoded by k141_441_500. MetaNetX MNXR100583.
- ATP [cytosol] + H2O [cytosol] + Protoheme [extracellular space] => ADP [cytosol] + H+ [cytosol] + Protoheme [cytosol] + Phosphate [cytosol]. Heme transport via ABC system (EC 3.6.3.41), encoded by k141_251_300 or k141_441_364. Rhea 19261, 19262; MetaNetX MNXR100597.
- ATP [cytosol] + H2O [cytosol] + Hexanesulfonate [extracellular space] => ADP [cytosol] + H+ [cytosol] + Hexanesulfonate [cytosol] + Phosphate [cytosol]. Hexanesulfonate transport via ABC system, encoded by k141_107_127 and k141_441_246. MetaNetX MNXR100620.
- Mercury charged 2 [extracellular space] <=> Mercury charged 2 [cytosol]. Mercury transport, no gene assigned. Rhea 32815, 32816; MetaNetX MNXR100625.
- ATP [cytosol] + H2O [cytosol] + L-Histidine [extracellular space] => ADP [cytosol] + H+ [cytosol] + L-Histidine [cytosol] + Phosphate [cytosol]. L-histidine transport via ABC system (EC 3.6.3.21), encoded by k141_441_231 or k141_441_463 or k141_441_464 or k141_441_465 or k141_441_467 or k141_442_224 or k141_442_225 or k141_442_566. Rhea 29891, 29892; MetaNetX MNXR100644.
- H+ [extracellular space] + L-Histidine [extracellular space] => H+ [cytosol] + L-Histidine [cytosol]. L histidine reversible transport via proton symport, encoded by k141_441_321. Rhea 37047, 37048; MetaNetX MNXR100645.
- 4-Amino-5-hydroxymethyl-2-methylpyrimidine [extracellular space] + ATP [cytosol] + H2O [cytosol] => 4-Amino-5-hydroxymethyl-2-methylpyrimidine [cytosol] + ADP [cytosol] + H+ [cytosol] + Phosphate [cytosol]. Hydroxymethl pyrimidine phosphate ABC transport, encoded by k141_442_555.
- 4-Hydroxyphenylacetate [extracellular space] + H+ [extracellular space] => 4-Hydroxyphenylacetate [cytosol] + H+ [cytosol]. Ydroxyphenylacetate transport in via proton symporter, encoded by k141_251_100. MetaNetX MNXR95020.
- H+ [extracellular space] + Hydroquinone [extracellular space] <=> H+ [cytosol] + Hydroquinone [cytosol]. Hydroquinone transport inout via proton symport, no gene assigned. MetaNetX MNXR100703.
- ATP [cytosol] + H2O [cytosol] + L-Isoleucine [extracellular space] => ADP [cytosol] + H+ [cytosol] + L-Isoleucine [cytosol] + Phosphate [cytosol]. L-isoleucine transport via ABC system, encoded by k141_441_231 or k141_442_224 or k141_442_225 or k141_442_566 or (k141_335_64 and k141_335_65 and k141_335_66 and k141_335_67). Rhea 29819, 29820; MetaNetX MNXR100821.
- H+ [extracellular space] + L-Isoleucine [extracellular space] => H+ [cytosol] + L-Isoleucine [cytosol]. L isoleucine reversible transport via proton symport, encoded by k141_107_96. MetaNetX MNXR100822.
- ATP [cytosol] + H2O [cytosol] + Myo-Inositol [extracellular space] => ADP [cytosol] + H+ [cytosol] + Myo-Inositol [cytosol] + Phosphate [cytosol]. Inositol transport in via ABC transport, encoded by k141_442_159 and k141_442_164. MetaNetX MNXR100846.
- H+ [extracellular space] + Myo-Inositol [extracellular space] => H+ [cytosol] + Myo-Inositol [cytosol]. Inositol transport in via proton symport, encoded by k141_251_197 or k141_536_68 or k141_605_47. MetaNetX MNXR100841.
- H+ [extracellular space] + Inosine [extracellular space] => H+ [cytosol] + Inosine [cytosol]. Inosine transport in via proton symport, encoded by k141_441_535. Rhea 29963, 29964; MetaNetX MNXR100850.
- ATP [cytosol] + H2O [cytosol] + Isethionate [extracellular space] => ADP [cytosol] + H+ [cytosol] + Isethionate [cytosol] + Phosphate [cytosol]. Isethionate transport via ABC system, encoded by k141_107_127 and k141_441_246. MetaNetX MNXR100880.
- ATP [cytosol] + H2O [cytosol] + Lactose [extracellular space] => ADP [cytosol] + H+ [cytosol] + Lactose [cytosol] + Phosphate [cytosol]. Lactose transport via ABC system (import), encoded by k141_440_129 or (k141_335_69 and k141_335_70) or (k141_440_110 and k141_442_159). MetaNetX MNXR101024.
- L-Cysteate [extracellular space] + ATP [cytosol] + H2O [cytosol] => L-Cysteate [cytosol] + ADP [cytosol] + H+ [cytosol] + Phosphate [cytosol]. Cysteate transport via ABC system, encoded by k141_107_127 and k141_441_246. MetaNetX MNXR101033.
- ATP [cytosol] + H2O [cytosol] + L-Leucine [extracellular space] => ADP [cytosol] + H+ [cytosol] + L-Leucine [cytosol] + Phosphate [cytosol]. L-leucine transport via ABC system, encoded by k141_441_231 or k141_442_224 or k141_442_225 or k141_442_566 or (k141_335_64 and k141_335_65 and k141_335_66 and k141_335_67). Rhea 29807, 29808; MetaNetX MNXR101054.
- L-Leucine [periplasm] + Sodium [periplasm] <=> L-Leucine [cytosol] + Sodium [cytosol]. L-leucine transport in via sodium symport, encoded by k141_107_96. Rhea 29263, 29264; MetaNetX MNXR101056.